A KEGG organism pathway
Organism: Halothiobacillus neapolitanus (Prokaryotes > Bacteria > other Gammaproteobacteria > Halothiobacillus)
Projected from a reference pathway through KEGG orthologs, so not all of it need apply to this organism.

Reaction sequence 1 (genes listed for only part of it)
1. CO2 + D-Ribulose 1,5-bisphosphate => 3-Phospho-D-glycerate. D-Ribulose 1,5-bisphosphate + CO2 + H2O <=> 2 3-Phospho-D-glycerate (R00024, EC 4.1.1.39). Catalysed by ribulose-bisphosphate carboxylase large chain: Hneap_0922, Hneap_1095; ribulose-bisphosphate carboxylase small chain: Hneap_0921.
2. 3-Phospho-D-glycerate <=> 3-Phospho-D-glyceroyl phosphate. ATP + 3-Phospho-D-glycerate <=> ADP + 3-Phospho-D-glyceroyl phosphate (R01512, EC 2.7.2.3). Catalysed by phosphoglycerate kinase: Hneap_0407.
3. 3-Phospho-D-glyceroyl phosphate <=> D-Glyceraldehyde 3-phosphate. D-Glyceraldehyde 3-phosphate + Orthophosphate + NAD+ <=> 3-Phospho-D-glyceroyl phosphate + NADH + H+ (R01061, EC 1.2.1.12). Catalysed by glyceraldehyde 3-phosphate dehydrogenase (phosphorylating): Hneap_0408.
4. D-Glyceraldehyde 3-phosphate <=> Glycerone phosphate (R01015, EC 5.3.1.1). Catalysed by triosephosphate isomerase (TIM): Hneap_1966.
5. D-Glyceraldehyde 3-phosphate + Glycerone phosphate <=> D-Fructose 1,6-bisphosphate. D-Fructose 1,6-bisphosphate <=> Glycerone phosphate + D-Glyceraldehyde 3-phosphate (R01068, EC 4.1.2.13). Catalysed by fructose-bisphosphate aldolase, class II: Hneap_0405.
6. D-Fructose 1,6-bisphosphate => D-Fructose 6-phosphate. D-Fructose 1,6-bisphosphate + H2O <=> D-Fructose 6-phosphate + Orthophosphate (R00762, EC 3.1.3.11). Catalysed by fructose-1,6-bisphosphatase I: Hneap_1859.
7. D-Fructose 6-phosphate + D-Glyceraldehyde 3-phosphate <=> D-Erythrose 4-phosphate + D-Xylulose 5-phosphate (R01067, EC 2.2.1.1). Catalysed by transketolase: Hneap_0409.
8. D-Erythrose 4-phosphate + Glycerone phosphate => Sedoheptulose 1,7-bisphosphate. Sedoheptulose 1,7-bisphosphate <=> Glycerone phosphate + D-Erythrose 4-phosphate (R01829, EC 4.1.2.13). Catalysed by fructose-bisphosphate aldolase, class II: Hneap_0405.
9. From the product of step 7: D-Erythrose 4-phosphate + D-Fructose 6-phosphate <=> Sedoheptulose 7-phosphate + D-Glyceraldehyde 3-phosphate. Sedoheptulose 7-phosphate + D-Glyceraldehyde 3-phosphate <=> D-Erythrose 4-phosphate + D-Fructose 6-phosphate (R08575, EC 2.2.1.2). Catalysed by transaldolase: Hneap_0170.
10. From the product of step 8: Sedoheptulose 1,7-bisphosphate => Sedoheptulose 7-phosphate. Reaction R01845. No gene is listed for this step.
11. Sedoheptulose 7-phosphate + D-Glyceraldehyde 3-phosphate <=> D-Ribose 5-phosphate + D-Xylulose 5-phosphate (R01641, EC 2.2.1.1). Catalysed by transketolase: Hneap_0409.
12. D-Ribose 5-phosphate <=> D-Ribulose 5-phosphate (R01056, EC 5.3.1.6). Catalysed by ribose 5-phosphate isomerase A: Hneap_0695.
13. From the product of step 11: D-Xylulose 5-phosphate <=> D-Ribulose 5-phosphate. D-Ribulose 5-phosphate <=> D-Xylulose 5-phosphate (R01529, EC 5.1.3.1). Catalysed by ribulose-phosphate 3-epimerase: Hneap_2112.
14. D-Ribulose 5-phosphate => D-Ribulose 1,5-bisphosphate. ATP + D-Ribulose 5-phosphate <=> ADP + D-Ribulose 1,5-bisphosphate (R01523, EC 2.7.1.19). Catalysed by phosphoribulokinase: Hneap_0561.

Reaction sequence 2
1. beta-D-Glucose 6-phosphate => D-Glucono-1,5-lactone 6-phosphate. beta-D-Glucose 6-phosphate + NADP+ <=> D-Glucono-1,5-lactone 6-phosphate + NADPH + H+ (R02736, EC 1.1.1.363, 1.1.1.49). Catalysed by glucose-6-phosphate 1-dehydrogenase: Hneap_0996. Alternatively: beta-D-Glucose 6-phosphate + NAD+ <=> D-Glucono-1,5-lactone 6-phosphate + NADH + H+ (R10907, EC 1.1.1.363). Catalysed by glucose-6-phosphate 1-dehydrogenase: Hneap_0996.
2. D-Glucono-1,5-lactone 6-phosphate => 6-Phospho-D-gluconate. D-Glucono-1,5-lactone 6-phosphate + H2O <=> 6-Phospho-D-gluconate (R02035, EC 3.1.1.31). Catalysed by 6-phosphogluconolactonase: Hneap_1278.
3. 6-Phospho-D-gluconate => D-Ribulose 5-phosphate. 6-Phospho-D-gluconate + NADP+ <=> D-Ribulose 5-phosphate + CO2 + NADPH + H+ (R01528, EC 1.1.1.44). Catalysed by 6-phosphogluconate dehydrogenase: Hneap_0997. Alternatively: 6-Phospho-D-gluconate + NAD+ <=> D-Ribulose 5-phosphate + CO2 + NADH + H+ (R10221, EC 1.1.1.343). Catalysed by 6-phosphogluconate dehydrogenase: Hneap_0997.
4. D-Ribulose 5-phosphate <=> D-Xylulose 5-phosphate. Reaction R01529 (Hneap_2112), as in step 13 of reaction sequence 1.
5. From the product of step 3: D-Ribulose 5-phosphate <=> D-Ribose 5-phosphate. Reaction R01056 (Hneap_0695), as in step 12 of reaction sequence 1.
6. D-Ribose 5-phosphate + D-Xylulose 5-phosphate <=> Sedoheptulose 7-phosphate + D-Glyceraldehyde 3-phosphate. Reaction R01641 (Hneap_0409), as in step 11 of reaction sequence 1.
7. Sedoheptulose 7-phosphate + D-Glyceraldehyde 3-phosphate <=> D-Erythrose 4-phosphate + D-Fructose 6-phosphate. Reaction R08575 (Hneap_0170), as in step 9 of reaction sequence 1.
8. D-Erythrose 4-phosphate + D-Xylulose 5-phosphate <=> D-Fructose 6-phosphate + D-Glyceraldehyde 3-phosphate. Reaction R01067 (Hneap_0409), as in step 7 of reaction sequence 1.
9. D-Fructose 6-phosphate <=> alpha-D-Glucose 6-phosphate. alpha-D-Glucose 6-phosphate <=> D-Fructose 6-phosphate (R13199, EC 5.3.1.9). Catalysed by glucose-6-phosphate isomerase: Hneap_0995.
10. alpha-D-Glucose 6-phosphate <=> beta-D-Glucose 6-phosphate (R02739, EC 5.3.1.9). Catalysed by glucose-6-phosphate isomerase: Hneap_0995.

Reaction sequence 3
1. alpha-D-Glucose => alpha-D-Glucose 6-phosphate. ATP + alpha-D-Glucose <=> ADP + alpha-D-Glucose 6-phosphate (R01786, EC 2.7.1.2). Catalysed by glucokinase: Hneap_1241.
2. alpha-D-Glucose 6-phosphate <=> D-Fructose 6-phosphate. Reaction R13199 (Hneap_0995), as in step 9 of reaction sequence 2.
3. D-Fructose 6-phosphate => D-Fructose 1,6-bisphosphate. ATP + D-Fructose 6-phosphate <=> ADP + D-Fructose 1,6-bisphosphate (R00756, EC 2.7.1.11). Catalysed by ATP-dependent phosphofructokinase / diphosphate-dependent phosphofructokinase: Hneap_1858.
4. D-Fructose 1,6-bisphosphate <=> Glycerone phosphate + D-Glyceraldehyde 3-phosphate. Reaction R01068 (Hneap_0405), as in step 5 of reaction sequence 1.
5. Glycerone phosphate <=> D-Glyceraldehyde 3-phosphate. Reaction R01015 (Hneap_1966), as in step 4 of reaction sequence 1.
6. D-Glyceraldehyde 3-phosphate <=> 3-Phospho-D-glyceroyl phosphate. Reaction R01061 (Hneap_0408), as in step 3 of reaction sequence 1.
7. 3-Phospho-D-glyceroyl phosphate <=> 3-Phospho-D-glycerate. Reaction R01512 (Hneap_0407), as in step 2 of reaction sequence 1.
8. 3-Phospho-D-glycerate <=> 2-Phospho-D-glycerate. 2-Phospho-D-glycerate <=> 3-Phospho-D-glycerate (R01518, EC 5.4.2.12). Catalysed by 2,3-bisphosphoglycerate-independent phosphoglycerate mutase: Hneap_0120.
9. 2-Phospho-D-glycerate <=> Phosphoenolpyruvate. 2-Phospho-D-glycerate <=> Phosphoenolpyruvate + H2O (R00658, EC 4.2.1.11). Catalysed by enolase 1/2/3: Hneap_0664, Hneap_0970.
10. Phosphoenolpyruvate => Pyruvate. ATP + Pyruvate <=> ADP + Phosphoenolpyruvate (R00200, EC 2.7.1.40). Catalysed by pyruvate kinase: Hneap_0406.

Reaction sequence 4
1. Oxaloacetate + Acetyl-CoA <=> Citrate. Citrate + CoA <=> Acetyl-CoA + H2O + Oxaloacetate (R00351, EC 2.3.3.1). Catalysed by citrate synthase: Hneap_2141.
2. Citrate => Isocitrate. Citrate <=> cis-Aconitate + H2O (R01325, EC 4.2.1.3). Catalysed by aconitate hydratase 2 / 2-methylisocitrate dehydratase: Hneap_1064. Then: Isocitrate <=> cis-Aconitate + H2O (R01900, EC 4.2.1.3). Catalysed by aconitate hydratase 2 / 2-methylisocitrate dehydratase: Hneap_1064. Alternatively: Citrate <=> Isocitrate (R01324, EC 4.2.1.3). Catalysed by aconitate hydratase 2 / 2-methylisocitrate dehydratase: Hneap_1064.
3. Isocitrate => 2-Oxoglutarate. Isocitrate + NADP+ <=> Oxalosuccinate + NADPH + H+ (R01899, EC 1.1.1.42). Catalysed by isocitrate dehydrogenase: Hneap_0618. Then: Oxalosuccinate <=> 2-Oxoglutarate + CO2 (R00268, EC 1.1.1.42). Catalysed by isocitrate dehydrogenase: Hneap_0618. Alternatively: Isocitrate + NADP+ <=> 2-Oxoglutarate + CO2 + NADPH + H+ (R00267, EC 1.1.1.42). Catalysed by isocitrate dehydrogenase: Hneap_0618.

Reaction sequence 5 (genes listed for only part of it)
1. Acetyl-CoA + Oxaloacetate <=> Citrate. Reaction R00351 (Hneap_2141), as in step 1 of reaction sequence 4.
2. Citrate => Isocitrate. Reaction R01325 (Hneap_1064), as in step 2 of reaction sequence 4. Then: Reaction R01900 (Hneap_1064), as in step 2 of reaction sequence 4. Alternatively: Reaction R01324 (Hneap_1064), as in step 2 of reaction sequence 4.
3. Isocitrate => 2-Oxoglutarate. Reaction R01899 (Hneap_0618), as in step 3 of reaction sequence 4. Then: Reaction R00268 (Hneap_0618), as in step 3 of reaction sequence 4. Alternatively: Reaction R00267 (Hneap_0618), as in step 3 of reaction sequence 4.
4. 2-Oxoglutarate + Enzyme N6-(lipoyl)lysine => [Dihydrolipoyllysine-residue succinyltransferase] S-succinyldihydrolipoyllysine. Reaction R00621 then R03316 or R01700. No gene is listed for this step.
5. [Dihydrolipoyllysine-residue succinyltransferase] S-succinyldihydrolipoyllysine => Succinyl-CoA + Enzyme N6-(dihydrolipoyl)lysine. Reaction R02570. No gene is listed for this step.
6. Enzyme N6-(dihydrolipoyl)lysine => Enzyme N6-(lipoyl)lysine. Enzyme N6-(dihydrolipoyl)lysine + NAD+ <=> Enzyme N6-(lipoyl)lysine + NADH + H+ (R07618, EC 1.8.1.4). Catalysed by dihydrolipoyl dehydrogenase: Hneap_1554.
7. Succinyl-CoA <=> Succinate. ATP + Succinate + CoA <=> ADP + Orthophosphate + Succinyl-CoA (R00405, EC 6.2.1.5). Catalysed by succinyl-CoA synthetase alpha subunit: Hneap_1989; succinyl-CoA synthetase beta subunit: Hneap_1988.
8. Succinate <=> Fumarate. Quinone + Succinate <=> Hydroquinone + Fumarate (R02164, EC 1.3.5.1). Catalysed by succinate dehydrogenase flavoprotein subunit: Hneap_2362; succinate dehydrogenase iron-sulfur subunit: Hneap_2361; succinate dehydrogenase cytochrome b subunit: Hneap_2364; succinate dehydrogenase membrane anchor subunit: Hneap_2363.
9. Fumarate <=> (S)-Malate. (S)-Malate <=> Fumarate + H2O (R01082, EC 4.2.1.2). Catalysed by fumarate hydratase, class II: Hneap_1441.
10. (S)-Malate => Oxaloacetate. Reaction R00342 or R00361. No gene is listed for this step.

Reaction sequence 6 (genes listed for only part of it)
1. 3-Phospho-D-glycerate => 3-Phosphonooxypyruvate. 3-Phospho-D-glycerate + NAD+ <=> 3-Phosphonooxypyruvate + NADH + H+ (R01513, EC 1.1.1.95). Catalysed by D-3-phosphoglycerate dehydrogenase / 2-oxoglutarate reductase: Hneap_1337.
2. 3-Phosphonooxypyruvate => O-Phospho-L-serine. O-Phospho-L-serine + 2-Oxoglutarate <=> 3-Phosphonooxypyruvate + L-Glutamate (R04173, EC 2.6.1.52). Catalysed by phosphoserine aminotransferase: Hneap_1338, Hneap_1946.
3. O-Phospho-L-serine => L-Serine. Reaction R00582. No gene is listed for this step.

Reaction sequence 7 (genes listed for only part of it)
1. Phosphoenolpyruvate => Oxaloacetate. Orthophosphate + Oxaloacetate <=> H2O + Phosphoenolpyruvate + CO2 (R00345, EC 4.1.1.31). Catalysed by phosphoenolpyruvate carboxylase: Hneap_0998.
2. Oxaloacetate <=> (S)-Malate. Reaction R00343. No gene is listed for this step.
3. (S)-Malate <=> Pyruvate + CO2. (S)-Malate + NADP+ <=> Pyruvate + CO2 + NADPH + H+ (R00216, EC 1.1.1.40). Catalysed by malate dehydrogenase (oxaloacetate-decarboxylating)(NADP+): Hneap_2058.
4. Pyruvate => Phosphoenolpyruvate. Reaction R00206. No gene is listed for this step.

Further reactions
- Acetyl-CoA => Malonyl-CoA. ATP + Acetyl-CoA + HCO3- <=> ADP + Orthophosphate + Malonyl-CoA (R00742, EC 6.4.1.2). Catalysed by acetyl-CoA carboxylase, biotin carboxylase subunit: Hneap_1371; acetyl-CoA carboxylase carboxyl transferase subunit alpha: Hneap_1135; acetyl-CoA carboxylase carboxyl transferase subunit beta: Hneap_1157; acetyl-CoA carboxylase biotin carboxyl carrier protein: Hneap_1370.
- Pyruvate => Phosphoenolpyruvate. ATP + Pyruvate + H2O <=> AMP + Phosphoenolpyruvate + Orthophosphate (R00199, EC 2.7.9.2). Catalysed by pyruvate, water dikinase: Hneap_1363.
- D-Ribulose 1,5-bisphosphate => 2-Phosphoglycolate + 3-Phospho-D-glycerate. D-Ribulose 1,5-bisphosphate + Oxygen <=> 3-Phospho-D-glycerate + 2-Phosphoglycolate (R03140, EC 4.1.1.39). Catalysed by ribulose-bisphosphate carboxylase large chain: Hneap_0922, Hneap_1095; ribulose-bisphosphate carboxylase small chain: Hneap_0921.
- Glycine => L-Serine. 5,10-Methylenetetrahydrofolate + Glycine + H2O <=> Tetrahydrofolate + L-Serine (R00945, EC 2.1.2.1). Catalysed by glycine hydroxymethyltransferase: Hneap_1871.
- Glycine => Ammonia. Glycine + Tetrahydrofolate + NAD+ <=> 5,10-Methylenetetrahydrofolate + Ammonia + CO2 + NADH + H+ (R01221, EC 1.4.1.27). Catalysed by dihydrolipoyl dehydrogenase: Hneap_1554; glycine cleavage system H protein: Hneap_1252.
- Acetate => Acetyl-CoA. ATP + Acetate + CoA <=> AMP + Diphosphate + Acetyl-CoA (R00235, EC 6.2.1.1). Catalysed by acetyl-CoA synthetase: Hneap_2041.
- 10-Formyltetrahydrofolate => 5,10-Methenyltetrahydrofolate. 5,10-Methenyltetrahydrofolate + H2O <=> 10-Formyltetrahydrofolate + H+ (R01655, EC 3.5.4.9). Catalysed by methylenetetrahydrofolate dehydrogenase (NADP+) / methenyltetrahydrofolate cyclohydrolase: Hneap_0646.
- 5,10-Methenyltetrahydrofolate => 5,10-Methylenetetrahydrofolate. 5,10-Methylenetetrahydrofolate + NADP+ <=> 5,10-Methenyltetrahydrofolate + NADPH (R01220, EC 1.5.1.5). Catalysed by methylenetetrahydrofolate dehydrogenase (NADP+) / methenyltetrahydrofolate cyclohydrolase: Hneap_0646.
- 5,10-Methylenetetrahydrofolate => 5-Methyltetrahydrofolate. 5-Methyltetrahydrofolate + NAD+ <=> 5,10-Methylenetetrahydrofolate + NADH + H+ (R07168, EC 1.5.1.54). Catalysed by methylenetetrahydrofolate reductase (NADH): Hneap_0415.
- 3-Oxopropanoate => Acetyl-CoA. 3-Oxopropanoate + CoA + NAD+ <=> Acetyl-CoA + CO2 + NADH + H+ (R00705, EC 1.2.1.18, 1.2.1.27). Catalysed by malonate-semialdehyde dehydrogenase (acetylating) / methylmalonate-semialdehyde dehydrogenase: Hneap_2368.
- 3-Oxopropanoate => Acetyl-CoA. 3-Oxopropanoate + CoA + NADP+ <=> Acetyl-CoA + CO2 + NADPH + H+ (R00706, EC 1.2.1.18). Catalysed by malonate-semialdehyde dehydrogenase (acetylating) / methylmalonate-semialdehyde dehydrogenase: Hneap_2368.
- Dihydrolipoylprotein => Lipoylprotein. Dihydrolipoylprotein + NAD+ <=> Lipoylprotein + NADH + H+ (R03815, EC 1.8.1.4). Catalysed by dihydrolipoyl dehydrogenase: Hneap_1554.
- L-Serine => O-Acetyl-L-serine. L-Serine + Acetyl-CoA <=> O-Acetyl-L-serine + CoA (R00586, EC 2.3.1.30). Catalysed by serine O-acetyltransferase: Hneap_2188.
- D-Ribose 5-phosphate <=> 5-Phospho-alpha-D-ribose 1-diphosphate. ATP + D-Ribose 5-phosphate <=> AMP + 5-Phospho-alpha-D-ribose 1-diphosphate (R01049, EC 2.7.6.1). Catalysed by ribose-phosphate pyrophosphokinase: Hneap_1168.
- (Z)-But-2-ene-1,2,3-tricarboxylate <=> (2S,3R)-3-Hydroxybutane-1,2,3-tricarboxylate. (2S,3R)-3-Hydroxybutane-1,2,3-tricarboxylate <=> (Z)-But-2-ene-1,2,3-tricarboxylate + H2O (R04425, EC 4.2.1.99). Catalysed by aconitate hydratase 2 / 2-methylisocitrate dehydratase: Hneap_1064.
- Pyruvate => Acetyl-CoA. Pyruvate + CoA + NAD+ <=> Acetyl-CoA + CO2 + NADH + H+ (R00209, EC 1.2.1.104). Catalysed by pyruvate dehydrogenase E1 component: Hneap_1552; dihydrolipoyl dehydrogenase: Hneap_1554; pyruvate dehydrogenase E2 component (dihydrolipoyllysine-residue acetyltransferase): Hneap_1553.
- 2-Oxoglutarate => Succinyl-CoA. 2-Oxoglutarate + CoA + NAD+ <=> Succinyl-CoA + CO2 + NADH + H+ (R08549, EC 1.2.1.105). Catalysed by dihydrolipoyl dehydrogenase: Hneap_1554.
- alpha-D-Glucose 6-phosphate <=> beta-D-Fructose 6-phosphate (R02740, EC 5.3.1.9). Catalysed by glucose-6-phosphate isomerase: Hneap_0995.
- L-Serine => Ammonia + Pyruvate. L-Serine <=> Pyruvate + Ammonia (R00220, EC 4.3.1.19). Catalysed by threonine dehydratase: Hneap_0696.
- Formamide => Formate + Ammonia. Formamide + H2O <=> Formate + Ammonia (R00524, EC 3.5.1.49). Catalysed by formamidase: Hneap_1590, Hneap_1598.

This pathway is Carbon metabolism - Halothiobacillus neapolitanus.
KEGG pathway hna01200
Class: Pathway map

Carbon metabolism is the most basic aspect of life. This map presents an overall view of central carbon metabolism, where the number of carbons is shown for each compound denoted by a circle, excluding a cofactor (CoA, CoM, THF, or THMPT) that is replaced by an asterisk. The map contains carbon utilization pathways of glycolysis (map00010), pentose phosphate pathway (map00030), and citrate cycle (map00020), and six known carbon fixation pathways (map00710 and map00720) as well as some pathways of methane metabolism (map00680). The six carbon fixation pathways are: (1) reductive pentose phosphate cycle (Calvin cycle) in plants and cyanobacteria that perform oxygenic photosynthesis, (2) reductive citrate cycle in photosynthetic green sulfur bacteria and some chemolithoautotrophs, (3) 3-hydroxypropionate bi-cycle in photosynthetic green nonsulfur bacteria, two variants of 4-hydroxybutyrate pathways in Crenarchaeota called (4) hydroxypropionate-hydroxybutyrate cycle and (5) dicarboxylate-hydroxybutyrate cycle, and (6) reductive acetyl-CoA pathway in methanogenic bacteria.

Modules complete in this genome
- Citrate cycle, first carbon oxidation, oxaloacetate => 2-oxoglutarate (M00010)
- Glycolysis, core module involving three-carbon compounds (M00002)
- Pentose phosphate pathway (Pentose phosphate cycle) (M00004)
- PRPP biosynthesis, ribose-5P => PRPP (M00005)
- Pentose phosphate pathway, oxidative phase, glucose-6P => ribulose-5P (M00006)
- Glycolysis (Embden-Meyerhof pathway), glucose => pyruvate (M00001)
- Pentose phosphate pathway, non-oxidative phase, fructose-6P => ribose-5P (M00007)
- Pyruvate oxidation, pyruvate => acetyl-CoA (M00307)
- Reductive pentose phosphate cycle (Calvin cycle) (M00165)
